AGORA2 Bacillus pumilus ATCC 7061: Histidine metabolism
Organism: Bacillus pumilus ATCC 7061
14 reactions and 14 genes.

- ATP + 5-Phospho-alpha-D-ribose 1-diphosphate → Diphosphate + 1-(5-Phosphoribosyl)-ATP in the cytosol. ATP phosphoribosyltransferase (EC 2.4.2.17), encoded by 536229.4.1539_2.peg.
- H2O + 1-(5-Phosphoribosyl)-ATP → H+ + Diphosphate + 1-(5-Phosphoribosyl)-AMP in the cytosol. phosphoribosyl-ATP pyrophosphatase (EC 3.6.1.31), encoded by 536229.4.1532_5_4.peg.
- H2O + 1-(5-Phosphoribosyl)-AMP → 1-(5-Phosphoribosyl)-5-[(5-phosphoribosylamino)methylideneamino]imidazole-4-carboxamide in the cytosol. phosphoribosyl-AMP cyclohydrolase (EC 3.5.4.19), encoded by 536229.4.1532_5_4.peg.
- 1-(5-Phosphoribosyl)-5-[(5-phosphoribosylamino)methylideneamino]imidazole-4-carboxamide ⇌ 5-[(5-phospho-1-deoxyribulos-1-ylamino)methylideneamino]-1-(5-phosphoribosyl)imidazole-4-carboxamide in the cytosol. 1-(5-phosphoribosyl)-5-[(5-phosphoribosylamino)methylideneamino)imidazole-4-carboxamide isomerase (EC 5.3.1.16), encoded by 536229.4.1534_6.peg.
- L-glutamine + 5-[(5-phospho-1-deoxyribulos-1-ylamino)methylideneamino]-1-(5-phosphoribosyl)imidazole-4-carboxamide → 5-Amino-1-(5-Phospho-D-ribosyl)imidazole-4-carboxamide + D-erythro-1-(Imidazol-4-yl)glycerol 3-phosphate + L-glutamate + H+ in the cytosol. Imidazole-glycerol-3-phosphate synthase (EC 2.4.2.-), encoded by 536229.4.1535_7.peg.
- D-erythro-1-(Imidazol-4-yl)glycerol 3-phosphate → H2O + 3-(Imidazol-4-yl)-2-oxopropyl phosphate in the cytosol. imidazoleglycerol-phosphate dehydratase (EC 4.2.1.19), encoded by 536229.4.1536_8.peg.
- 2-Oxoglutarate + L-Histidinol phosphate ⇌ L-glutamate + 3-(Imidazol-4-yl)-2-oxopropyl phosphate in the cytosol. Histidinol-phosphate aminotransferase (EC 2.6.1.9), encoded by 536229.4.2777_9.peg.
- H2O + L-Histidinol phosphate → L-Histidinol + phosphate in the cytosol. histidinol-phosphatase (EC 3.1.3.15), encoded by 536229.4.3317_11.peg.
- H2O + L-Histidinol + 2 NAD+ → 3 H+ + L-histidine + 2 NADH in the cytosol. histidinol dehydrogenase (EC 1.1.1.23), encoded by 536229.4.1537_15.peg.
- L-Histidinol + NAD+ ⇌ H+ + L-Histidinal + NADH in the cytosol. L-histidinol:NAD+ oxidoreductase, encoded by g.2139.peg.357 or g.2139.peg.357.
- H2O + L-Histidinal + NAD+ → 2 H+ + L-histidine + NADH in the cytosol. L-histidinal:NAD+ oxidoreductase, encoded by g.2139.peg.357 or g.2139.peg.357.
- H2O + imidazole-4-acetaldehyde + NAD+ → 2 H+ + imidazol-4-ylacetate + NADH in the cytosol. Imidazole Acetaldeyde Dehydrogenase (EC 1.2.1.3), encoded by g.2139.peg.2118 or g.2139.peg.2976 or g.2139.peg.1364.
- 4-Imidazolone-5-propanoate + H2O → N-Formimidoyl-L-glutamate + H+ in the cytosol. Imidazolonepropionase (EC 3.5.2.7), encoded by g.2139.peg.2335.
- N-Formimidoyl-L-glutamate + H2O + H+ → Formamide + L-glutamate in the cytosol. formimidoylglutamase (EC 3.5.3.8), encoded by g.2139.peg.686.

Genes: 536229.4.1539_2.peg, g.2139.peg.686, 536229.4.1537_15.peg, g.2139.peg.357, 536229.4.3317_11.peg, 536229.4.2777_9.peg, 536229.4.1535_7.peg, 536229.4.1536_8.peg, g.2139.peg.2118, g.2139.peg.2976, g.2139.peg.1364, g.2139.peg.2335, 536229.4.1532_5_4.peg, 536229.4.1534_6.peg